ST32115_grampos_2022gapclosed (jeremymchacon/comets_protocols): genome-scale metabolic model of an organism or community that the file does not name
File ST32115_grampos_2022gapclosed.xml in the GitHub repository jeremymchacon/comets_protocols.

The model has 2147 reactions, 1394 metabolites and 1462 genes. Metabolites by compartment: cytosol 935, periplasm 232, extracellular space 227.
The model file names no subsystems; reactions are grouped by the subsystem or pathway that their identifiers have in BiGG, VMH, KEGG or MetaCyc, so a group may be only a fragment of its pathway.

Subsystems (reactions, genes):
- Exchange and demand reactions: 227, 0
- Transport, Inner Membrane: 190, 185
- Transport: 147, 192
- Cofactor and Prosthetic Group Biosynthesis: 143, 152
- Glycerophospholipid metabolism: 129, 27
- Nucleotide Salvage Pathway: 113, 95
- Cell Envelope Biosynthesis: 111, 52
- Transport, Outer Membrane Porin: 97, 3
- Alternate Carbon Metabolism: 95, 127
- Membrane Lipid Metabolism: 57, 50
- Inorganic Ion Transport and Metabolism: 45, 60
- Arginine and proline metabolism: 43, 49
- Transport, extracellular: 41, 33
- Oxidative Phosphorylation: 38, 67
- Reactions with no subsystem: 23, 19
- Glycolysis / Gluconeogenesis: 22, 43
- Valine, leucine, and isoleucine metabolism: 21, 25
- Fatty acid synthesis: 21, 11
- Murein Recycling: 20, 19
- Purine and Pyrimidine Biosynthesis: 20, 29
- Fatty Acid Metabolism: 20, 14
- Transport, Outer Membrane: 19, 2
- Membrane Metabolism: 19, 7
- Methionine Metabolism: 19, 20
- Tyrosine, Tryptophan, and Phenylalanine Metabolism: 19, 32
- Lipids: 16, 14
- Histidine metabolism: 16, 18
- Aromatic Compound degradation: 14, 13
- Threonine and Lysine Metabolism: 14, 24
- Citric Acid Cycle: 13, 25
- Folate Metabolism: 13, 18
- Nitrogen metabolism: 12, 14
- Energy Metabolism: 12, 12
- Pentose phosphate pathway: 12, 15
- Amino acids and related molecules: 11, 7
- Murein Biosynthesis: 11, 7
- Carbohydrates and related molecules: 10, 9
- Pyruvate metabolism: 10, 12
- Vitamins and Cofactor Biosynthesis: 10, 8
- Glycine and Serine Metabolism: 10, 17
- Cysteine Metabolism: 9, 19
- Alanine and Aspartate Metabolism: 8, 12
- Anaplerotic Reactions: 8, 12
- Cell wall: 8, 3
- Tyrosine metabolism: 7, 6
- Nucleotides and nucleic acids: 7, 5
- Aromatic Compounds Degradation, B Ketoadipate pathway: 7, 7
- Valine, leucine and isoleucine degradation: 7, 7
- Phosphate and sulfur: 7, 1
- Glutamate metabolism: 7, 13
- Redox Metabolism: 6, 12
- Lysine metabolism: 6, 8
- Fatty acid activation: 6, 8
- Central Metabolism: 6, 11
- TCA cycle: 5, 5
- Sulfur metabolism: 5, 4
- Fatty Acid Degradation: 4, 9
- Methylglyoxal Metabolism: 4, 6
- Other Amino Acid Metabolism: 4, 3
- ATP-driven transport: 4, 10
- Starch and sucrose metabolism: 4, 4
- 4 hydroxyphenylacetate catabolism: 4, 4
- Membrane bioenergetics: 4, 4
- Polyprenyl Metabolism: 4, 3
- Pyrimidine metabolism: 4, 3
- Xylan Metabolism: 4, 2
- Glyoxylate Metabolism: 4, 4
- Glycine, serine, alanine, and threonine metabolism: 4, 6
- NAD Metabolism: 4, 3
- Aromatic Acid Breakdown: 3, 3
- Riboflavin metabolism: 3, 3
- Propanoate metabolism: 3, 12
- Butanoate metabolism: 3, 5
- Nucleotide Metabolism: 3, 3
- Amino Acid Metabolism: 3, 6
- Glycerolipid metabolism: 3, 5
- Glycine, serine and threonine metabolism: 3, 6
- Galactose metabolism: 3, 1
- Glyoxylate and dicarboxylate metabolism: 3, 7
- Nucleotides: 2, 4
- Purine synthesis: 2, 1
- Coenzymes and prosthetic groups: 2, 2
- Alternate Carbon and Nitrogen source, Amines and Polyamines Metabolism: 2, 3
- Purine metabolism: 2, 2
- Folate biosynthesis: 2, 2
- Fructose and mannose metabolism: 2, 5
- Respiratory chain: 2, 3
- Glucan Metabolism: 2, 3
- Channel-type facilitator: 2, 2
- Laminarine Metabolism: 2, 3
- Sugar Metabolism: 2, 2
- Biomass and maintenance functions: 2, 3
- Gluconeogenesis: 2, 2
- Respiration: 2, 2
- Benzoate degradation: 1, 2
- Urea cycle and metabolism of amino groups: 1, 1
- Aminosugars metabolism: 1, 1
- Alternate Carbon, Butanediol Metabolism: 1, 2
- Transport of unknown mechanism: 1, 0
- Thiamine metabolism: 1, 1
- IMP Biosynthesis: 1, 3
- Ubiquinone Biosynthesis: 1, 1
- Urea cycle/amino group metabolism: 1, 1
- Methanogenesis: 1, 2
- Secondary transporters: 1, 0
- UTP/CTP de novo Synthesis: 1, 1
- Phenylacetyl-CoA pathway: 1, 3
- Methane metabolism: 1, 2
- Wood Ljungadhl Pathway: 1, 1
- Teichoic acid biosynthesis: 1, 1
- Glycolysis: 1, 1
- One carbon pool by folate: 1, 3
- Putative Transporters: 1, 1
- Calvin cycle/Pentose phosphate pathway: 1, 0
- Glutathione metabolism: 1, 1
- Terpenoid backbone biosynthesis: 1, 1
- Fatty acid elongation: 1, 6
- Inositol phosphate metabolism: 1, 2
- 1 2 Propanediol Catabolism: 1, 0
- Inositol Metabolism: 1, 1
- Oxidoreduction of electron transfer metabolites: 1, 3
- Nicotinate and nicotinamide metabolism: 1, 1
- Other: 1, 0
- Nitrite metabolism: 1, 1
- ORN transport: 1, 2
- Phenylalanine metabolism: 1, 9
- CoA Biosynthesis: 1, 1
- Vitamin B6 metabolism: 1, 2
- Pyridoxine Metabolism: 1, 1
- Raffinose Metabolism: 1, 0
- Alternate Carbon source: 1, 0
- Cofactor Metabolism: 1, 1
- Glycogen and sucrose metabolism: 1, 1
- Lipopolysaccharide biosynthesis: 1, 0
- Cofactor and Prosthetic Group Metabolism: 1, 6
- Tryptophan metabolism: 1, 4
- UREA CYCLE: 1, 9

Biomass reaction Biomass reaction: 0.0002165 10-Formyltetrahydrofolate + 0.498716 L-Alanine + 0.0002165 S-Adenosyl-L-methionine + 0.28717 L-Arginine + 0.234029 L-Asparagine + 0.234029 L-Aspartate + 52.5472 ATP + 0.00505328 Calcium + 0.00505328 Chloride + 0.00055921 Coenzyme A + 9.70851e-05 Co2+ + 0.129616 CTP + 0.000688333 Cu2+ + 0.0889105 L-Cysteine + 0.0254033 DATP + 0.0262295 DCTP + 0.0262295 DGTP + 0.0254033 DTTP + 0.0002165 Flavin adenine dinucleotide oxidized + 0.00651927 Fe2+ + 0.00758041 Fe3+ + 0.255489 L-Glutamine + 0.255489 L-Glutamate + 0.59478 Glycine + 0.000970851 Glycerol teichoic acid n45 unlinked unsubstituted + 0.000970851 Glycerol teichoic acid n45 unlinked D ala substituted + 0.000970851 Glycerol teichoic acid n45 unlinked glucose substituted + 0.208826 GTP + 47.1848 H2O + 0.0919765 L-Histidine + 0.28206 L-Isoleucine + 0.189503 Potassium + 0.437399 L-Leucine + 4.85426e-05 Lipoteichoic acid n24 linked glucose substituted + 4.85426e-05 Lipoteichoic acid n24 linked N acetyl D glucosamine + 4.85426e-05 Lipoteichoic acid n24 linked D alanine substituted + 4.85426e-05 Lipoteichoic acid n24 linked unsubstituted + 0.333158 L-Lysine + 0.149206 L-Methionine + 0.00842213 Magnesium + 0.0002165 5,10-Methylenetetrahydrofolate + 0.000670858 Mn2+ + 9.70851e-05 Menaquinol 8 + 0.00177763 Nicotinamide adenine dinucleotide + 0.00043397 Nicotinamide adenine dinucleotide phosphate + 0.00970851 Peptidoglycan subunit of Bacillus subtilis + 0.179865 L-Phenylalanine + 0.214611 L-Proline + 0.0002165 Pyridoxal 5'-phosphate + 0.0002165 Riboflavin + 0.209502 L-Serine + 0.00421155 Sulfate + 0.0002165 5,6,7,8-Tetrahydrofolate + 0.0002165 Thiamine diphosphate + 0.246292 L-Threonine + 0.0551861 L-Tryptophan + 0.133876 L-Tyrosine + 0.139904 UTP + 0.410827 L-Valine + 0.00033106 Zinc => 52.3774 ADP + 52.3774 H+ + 52.3732 Phosphate + 0.751345 Diphosphate